One subsystem of GCF_000154205.1_ASM15420v1_genomic (zimmmermann-kogadeeva-group/GEMsembler), a genome-scale metabolic model of an organism or community that the file does not name: 3 reactions and 1 gene.

reaction | equation | compartment | EC | gene rule | PMID
D-mannose-6-phosphate aldose-ketose-isomerase | D-mannose-6-phosphate <-> D-fructose-6-phosphate | cytosol | 5.3.1.8 | - | -
D-Mannose 6-phosphate 1,6-phosphomutase | D-mannose-6-phosphate <-> D-Mannose1-phosphate | cytosol | 5.4.2.8, 2.7.5.7 | NZ_DS362249.1_53951_52338 | -
D-mannose-6-phosphate aldose-ketose-isomerase | D-mannose-6-phosphate <-> 6-O-phosphonato-beta-D-fructofuranose | cytosol | 5.3.1.8 | - | -

Subsystem: beta-1,4-D-mannosyl-N-acetyl-D-glucosamine degradation